100886.328 (emmamglass/ProbioticsAndWomensHealth): Aminobenzoate degradation
Organism: Catenibacterium mitsuokai
5 reactions and 7 genes.
The model file names no subsystems; reactions are grouped by the subsystem or pathway that their identifiers have in BiGG, VMH, KEGG or MetaCyc, so a group may be only a fragment of its pathway.
The model names genes by KEGG entries, such as bhm:D558_0941. These are probably homologs, not this organism's own genes.

1. (S)-2-Hydroxy-2-Phenylacetate:Acceptor 2-Oxidoreductase, EC 1.1.99.31
   (S)-Mandelate + FMN <-> Benzoylformate + FMNH2  (cytosol)
   Genes: bhm:D558_0941

2. vanillin:NAD oxidoreductase, EC 1.2.1.67
   Vanillin + H2O + NAD <-> Vanillate + NADH + 2 H+  (cytosol)
   Genes: pstg:E8M01_18255 or phr:C6569_00880

3. Benzoyl phosphate phosphohydrolase, EC 3.6.1.7
   Benzoyl phosphate + H2O -> Benzoate + Phosphate + H+  (cytosol)
   Genes: ebm:SG0102_07980

4. rxn07541, EC 1.7.1.-
   o-Nitrobenzoate + 2 NADPH + 2 H+ <-> o-Hydroxylaminobenzoate + H2O + 2 NADP  (cytosol)
   Genes: ag:BAF56676

5. Acylamide aminohydrolase, EC 3.5.1.4
   Benzamide + H2O -> NH3 + Benzoate  (cytosol)
   Genes: lagg:B0E33_10030 or vei:Veis_0353